bin17_IDBA_re-assembly_contigs.fa_assembly.RAST.mdl (vicru93/Community-scale-metabolic-modelling-in-AD): Alanine, aspartate and glutamate metabolism
Organism: an organism or community that the file does not name
11 reactions and 27 genes.
The model file names no subsystems; reactions are grouped by the subsystem or pathway that their identifiers have in BiGG, VMH, KEGG or MetaCyc, so a group may be only a fragment of its pathway.

reaction | equation | compartment | EC | gene rule | PMID
rxn00113_c0: Carbon-dioxide:ammonia ligase (ADP-forming,carbamate-phosphorylating) | H2O + 2 ATP + CO2 + NH3 => 2 ADP + Phosphate + 3 H+ + Carbamoylphosphate | cytosol | 6.3.4.16 | bin17_IDBA_re-assembly_contigs.fa_assembly.RAST.CDS.1786_mRNA and bin17_IDBA_re-assembly_contigs.fa_assembly.RAST.CDS.1414 and bin17_IDBA_re-assembly_contigs.fa_assembly.RAST.CDS.1414_mRNA and bin17_IDBA_re-assembly_contigs.fa_assembly.RAST.CDS.1786 | -
rxn01434_c0: L-Citrulline:L-aspartate ligase (AMP-forming) | ATP + L-Aspartate + Citrulline => PPi + AMP + 2 H+ + L-Argininosuccinate | cytosol | 6.3.4.5 | bin17_IDBA_re-assembly_contigs.fa_assembly.RAST.CDS.439_mRNA and bin17_IDBA_re-assembly_contigs.fa_assembly.RAST.CDS.439 | -
rxn00802_c0: 2-(Nomega-L-arginino)succinate arginine-lyase (fumarate-forming) | L-Argininosuccinate <=> L-Arginine + Fumarate | cytosol | 4.3.2.1 | bin17_IDBA_re-assembly_contigs.fa_assembly.RAST.CDS.438 and bin17_IDBA_re-assembly_contigs.fa_assembly.RAST.CDS.438_mRNA | -
rxn00340_c0: L-Aspartate:ammonia ligase (AMP-forming) | ATP + NH3 + L-Aspartate => PPi + AMP + 2 H+ + L-Asparagine | cytosol | 6.3.5.4, 6.3.1.1 | - | -
rxn00278_c0: L-Alanine:NAD+ oxidoreductase (deaminating) | NADH + NH3 + Pyruvate + H+ => H2O + NAD + L-Alanine | cytosol | 1.4.1.1 | - | -
rxn00555_c0: L-glutamine:D-fructose-6-phosphate isomerase (deaminating) | L-Glutamine + D-fructose-6-phosphate <=> L-Glutamate + D-Glucosamine phosphate | cytosol | 2.6.1.16 | bin17_IDBA_re-assembly_contigs.fa_assembly.RAST.CDS.2038 and bin17_IDBA_re-assembly_contigs.fa_assembly.RAST.CDS.2038_mRNA | -
rxn00182_c0: L-Glutamate:NAD+ oxidoreductase (deaminating) | H2O + NAD + L-Glutamate <=> NADH + NH3 + 2-Oxoglutarate + H+ | cytosol | 1.4.1.2, 1.4.1.4, 1.4.1.3 | bin17_IDBA_re-assembly_contigs.fa_assembly.RAST.CDS.2206 and bin17_IDBA_re-assembly_contigs.fa_assembly.RAST.CDS.2169 | -
rxn00184_c0: L-Glutamate:NADP+ oxidoreductase (deaminating) | H2O + NADP + L-Glutamate <=> NADPH + NH3 + 2-Oxoglutarate + H+ | cytosol | 1.4.1.4, 1.4.1.3 | bin17_IDBA_re-assembly_contigs.fa_assembly.RAST.CDS.2206 and bin17_IDBA_re-assembly_contigs.fa_assembly.RAST.CDS.2169 | -
rxn00260_c0: L-Aspartate:2-oxoglutarate aminotransferase | 2-Oxoglutarate + L-Aspartate <=> L-Glutamate + Oxaloacetate | cytosol | 2.6.1.1 | (bin17_IDBA_re-assembly_contigs.fa_assembly.RAST.CDS.921 and bin17_IDBA_re-assembly_contigs.fa_assembly.RAST.CDS.685 and bin17_IDBA_re-assembly_contigs.fa_assembly.RAST.CDS.685_mRNA and bin17_IDBA_re-assembly_contigs.fa_assembly.RAST.CDS.921_mRNA and bin17_IDBA_re-assembly_contigs.fa_assembly.RAST.CDS.2205 and bin17_IDBA_re-assembly_contigs.fa_assembly.RAST.CDS.2205_mRNA and bin17_IDBA_re-assembly_contigs.fa_assembly.RAST.CDS.993 and bin17_IDBA_re-assembly_contigs.fa_assembly.RAST.CDS.993_mRNA) or (bin17_IDBA_re-assembly_contigs.fa_assembly.RAST.CDS.1588_mRNA and bin17_IDBA_re-assembly_contigs.fa_assembly.RAST.CDS.1588) | -
rxn00187_c0: L-Glutamate:ammonia ligase (ADP-forming) | ATP + NH3 + L-Glutamate => ADP + Phosphate + L-Glutamine + H+ | cytosol | 6.3.1.2 | bin17_IDBA_re-assembly_contigs.fa_assembly.RAST.CDS.1805_mRNA and bin17_IDBA_re-assembly_contigs.fa_assembly.RAST.CDS.1805 and bin17_IDBA_re-assembly_contigs.fa_assembly.RAST.CDS.841_mRNA and bin17_IDBA_re-assembly_contigs.fa_assembly.RAST.CDS.841 | -
rxn00189_c0: L-Glutamine amidohydrolase | H2O + L-Glutamine => NH3 + L-Glutamate | cytosol | 6.3.5.4, 3.5.1.2, 3.5.1.38, 6.3.5.5 | bin17_IDBA_re-assembly_contigs.fa_assembly.RAST.CDS.522 | -

Genes: bin17_IDBA_re-assembly_contigs.fa_assembly.RAST.CDS.438, bin17_IDBA_re-assembly_contigs.fa_assembly.RAST.CDS.438_mRNA, bin17_IDBA_re-assembly_contigs.fa_assembly.RAST.CDS.2038, bin17_IDBA_re-assembly_contigs.fa_assembly.RAST.CDS.2038_mRNA, bin17_IDBA_re-assembly_contigs.fa_assembly.RAST.CDS.2206, bin17_IDBA_re-assembly_contigs.fa_assembly.RAST.CDS.2169, bin17_IDBA_re-assembly_contigs.fa_assembly.RAST.CDS.1805_mRNA, bin17_IDBA_re-assembly_contigs.fa_assembly.RAST.CDS.1805, bin17_IDBA_re-assembly_contigs.fa_assembly.RAST.CDS.841_mRNA, bin17_IDBA_re-assembly_contigs.fa_assembly.RAST.CDS.841, bin17_IDBA_re-assembly_contigs.fa_assembly.RAST.CDS.1786_mRNA, bin17_IDBA_re-assembly_contigs.fa_assembly.RAST.CDS.1414, bin17_IDBA_re-assembly_contigs.fa_assembly.RAST.CDS.1414_mRNA, bin17_IDBA_re-assembly_contigs.fa_assembly.RAST.CDS.1786, bin17_IDBA_re-assembly_contigs.fa_assembly.RAST.CDS.522, bin17_IDBA_re-assembly_contigs.fa_assembly.RAST.CDS.921, bin17_IDBA_re-assembly_contigs.fa_assembly.RAST.CDS.685, bin17_IDBA_re-assembly_contigs.fa_assembly.RAST.CDS.685_mRNA, bin17_IDBA_re-assembly_contigs.fa_assembly.RAST.CDS.921_mRNA, bin17_IDBA_re-assembly_contigs.fa_assembly.RAST.CDS.2205, bin17_IDBA_re-assembly_contigs.fa_assembly.RAST.CDS.2205_mRNA, bin17_IDBA_re-assembly_contigs.fa_assembly.RAST.CDS.993, bin17_IDBA_re-assembly_contigs.fa_assembly.RAST.CDS.993_mRNA, bin17_IDBA_re-assembly_contigs.fa_assembly.RAST.CDS.1588_mRNA, bin17_IDBA_re-assembly_contigs.fa_assembly.RAST.CDS.1588, bin17_IDBA_re-assembly_contigs.fa_assembly.RAST.CDS.439_mRNA, bin17_IDBA_re-assembly_contigs.fa_assembly.RAST.CDS.439